AGORA2 Staphylococcus aureus M0055: Purine catabolism
Organism: Staphylococcus aureus M0055
10 reactions and 10 genes.

1. 5aizc decarboxylase (5AIZCDC), EC 4.1.1.21
   5-amino-1-(5-phospho-D-ribosyl)imidazole-4-carboxylate + H+ → 5-amino-1-(5-phospho-D-ribosyl)imidazole + CO2  (cytosol)
   Genes: (UEW_RS07990 and UEW_RS07995) or UEW_RS07995 or UEW_RS07990
   MetaNetX MNXR81638

2. adenosine hydrolase (ADNUC), EC 3.2.2.8
   Adenosine + H2O → Adenine + D-ribose  (cytosol)
   Genes: UEW_RS03965
   MetaNetX MNXR68287

3. Purine-Nucleoside Phosphorylase (Deoxyadenosine) (PUNP2), EC 2.4.2.1
   2-deoxyadenosine + phosphate ⇌ 2-Deoxy-D-ribose 1-phosphate + Adenine  (cytosol)
   Genes: UEW_RS03440 or UEW_RS14250
   Rhea 27745; KEGG R02557; MetaNetX MNXR103344

4. Purine-Nucleoside Phosphorylase (Deoxyguanosine) (PUNP4), EC 2.4.2.1, 2.4.2.4
   Deoxyguanosine + phosphate ⇌ 2-Deoxy-D-ribose 1-phosphate + Guanine  (cytosol)
   Genes: UEW_RS14250 or UEW_RS03440
   Rhea 27741; KEGG R01969; MetaNetX MNXR103346

5. Purine-Nucleoside Phosphorylase (Deoxyinosine) (PUNP6), EC 2.4.2.1, 2.4.2.4
   Deoxyinosine + phosphate ⇌ 2-Deoxy-D-ribose 1-phosphate + Hypoxanthine  (cytosol)
   Genes: UEW_RS14250 or UEW_RS03440
   Rhea 27753; KEGG R02748; MetaNetX MNXR103348

6. Purine-Nucleoside Phosphorylase (Inosine) (PUNP5), EC 2.4.2.1, 2.4.2.15
   Inosine + phosphate ⇌ Hypoxanthine + alpha-D-Ribose 1-phosphate  (cytosol)
   Genes: UEW_RS03440 or UEW_RS14250
   Rhea 27649; KEGG R01863; MetaNetX MNXR103347

7. Purine-Nucleoside Phosphorylase (Guanosine) (PUNP3), EC 2.4.2.1, 2.4.2.15
   Guanosine + phosphate ⇌ Guanine + alpha-D-Ribose 1-phosphate  (cytosol)
   Genes: UEW_RS14250 or UEW_RS03440
   Rhea 13236; KEGG R02147; MetaNetX MNXR103345

8. 5-Nucleotidase (IMP) (NTD11), EC 3.1.3.5, 3.1.3.99
   H2O + IMP → Inosine + phosphate  (cytosol)
   Genes: UEW_RS17525 or UEW_RS18795
   Rhea 27721; KEGG R01126; MetaNetX MNXR102030

9. xanthine phosphoribosyltransferase (XPPT), EC 2.4.2.22, 2.4.2.8
   5-Phospho-alpha-D-ribose 1-diphosphate + Xanthine → Diphosphate + Xanthosine 5-phosphate  (cytosol)
   Genes: 1158508.3.319.peg
   KEGG R02142; MetaNetX MNXR105243

10. Xanthine phosphoribosyltransferase, reversible (XPPTr), EC 2.4.2.22, 2.4.2.8
   Diphosphate + Xanthosine 5-phosphate ⇌ 5-Phospho-alpha-D-ribose 1-diphosphate + Xanthine  (cytosol)
   Genes: UEW_RS05345 or UEW_RS04815
   MetaNetX MNXR70076